KBase model GCF_000284255.1: Tryptophan metabolism
Organism: Rubrivivax gelatinosus IL144
3 reactions and 5 genes.
The model file names no subsystems; reactions are grouped by the subsystem or pathway that their identifiers have in BiGG, VMH, KEGG or MetaCyc, so a group may be only a fragment of its pathway.

reaction | equation | compartment | EC | gene rule | PMID
3-Hydroxy-L-kynurenine hydrolase | H2O + 3-Hydroxy-L-kynurenine -> L-Alanine + H+ + 3-Hydroxyanthranilate | cytosol | 3.7.1.3 | RGE_RS06485 | -
L-tryptophan indole-lyase (deaminating; pyruvate-forming) | H2O + L-Tryptophan -> NH3 + Pyruvate + indol | cytosol | 4.1.99.1 | RGE_RS10040 | -
N-Formyl-L-kynurenine amidohydrolase | H2O + N-Formylkynurenine <-> Formate + H+ + L-Kynurenine | cytosol | 3.5.1.9 | RGE_RS18725 and RGE_RS00625 and RGE_RS06490 | -

Genes: RGE_RS06485, RGE_RS10040, RGE_RS18725, RGE_RS00625, RGE_RS06490